One subsystem of Staphylococcus aureus subsp. aureus USA300_TCH1516_GCF_000017085.1.seed (wupeng1998/PEAR), a genome-scale metabolic model of Staphylococcus aureus subsp. aureus USA300: 11 reactions and 9 genes.
The model file names no subsystems; reactions are grouped by the subsystem or pathway that their identifiers have in BiGG, VMH, KEGG or MetaCyc, so a group may be only a fragment of its pathway.

1. acetyl-CoA:3-methyl-2-oxobutanoate C-acetyltransferase (thioester-hydrolysing, carboxymethyl-forming), EC 2.3.3.13, 4.1.3.12
   H2O + Acetyl-CoA + 3-Methyl-2-oxobutanoate => CoA + H+ + 2-Isopropylmalate  (cytosol)
   Genes: WP_000094576.1

2. 2-Isopropylmalate hydro-lyase, EC 4.2.1.33
   2-Isopropylmalate <=> H2O + 2-Isopropylmaleate  (cytosol)
   Genes: (WP_000718955.1 and WP_000531823.1) or WP_000531823.1 or WP_000718955.1

3. 3-Isopropylmalate hydro-lyase, EC 4.2.1.33
   3-Isopropylmalate <=> H2O + 2-Isopropylmaleate  (cytosol)
   Genes: (WP_000718955.1 and WP_000531823.1) or WP_000531823.1 or WP_000718955.1

4. (R)-2,3-Dihydroxy-3-methylpentanoate:NADP+ oxidoreductase (isomerizing), EC 1.1.1.86
   NADP + 2,3-Dihydroxy-3-methylvalerate <=> NADPH + H+ + (R)-3-Hydroxy-3-methyl-2-oxopentanoate  (cytosol)
   Genes: WP_000214557.1

5. 3-Isopropylmalate:NAD+ oxidoreductase, EC 1.1.1.85
   NAD + 3-Isopropylmalate <=> NADH + H+ + 2-isopropyl-3-oxosuccinate  (cytosol)
   Genes: WP_000221958.1

6. 2-Oxo-4-methyl-3-carboxypentanoate decarboxylation
   H+ + 2-isopropyl-3-oxosuccinate => CO2 + 4MOP  (cytosol)

7. (R)-2,3-Dihydroxy-3-methylpentanoate hydro-lyase, EC 4.2.1.9
   2,3-Dihydroxy-3-methylvalerate => H2O + 3MOP  (cytosol)
   Genes: WP_001255791.1

8. (2R,3S)-3-methylmalate:NAD+ oxidoreductase, EC 1.1.1.85
   NADH + CO2 + 2-Oxobutyrate <=> NAD + D-erythro-3-Methylmalate  (cytosol)
   Genes: WP_000221958.1

9. (R)-2,3-Dihydroxy-3-methylbutanoate:NADP+ oxidoreductase (isomerizing), EC 1.1.1.86
   NADP + 2,3-Dihydroxy-isovalerate <=> NADPH + H+ + 2-Oxo-3-hydroxyisovalerate  (cytosol)
   Genes: WP_000214557.1

10. pyruvate:2-oxobutanoate acetaldehydetransferase (decarboxylating), EC 2.2.1.6
   Pyruvate + H+ + 2-Oxobutyrate => CO2 + 2-Aceto-2-hydroxybutanoate  (cytosol)
   Genes: WP_000130149.1 or WP_000047820.1 or WP_000196911.1

11. (S)-2-Aceto-2-hydroxybutanoate:NADP+ oxidoreductase (isomerizing), EC 1.1.1.86, 5.4.99.3
   2-Aceto-2-hydroxybutanoate => (R)-3-Hydroxy-3-methyl-2-oxopentanoate  (cytosol)

Genes: WP_000094576.1, WP_000214557.1, WP_000718955.1, WP_000531823.1, WP_000221958.1, WP_001255791.1, WP_000130149.1, WP_000047820.1, WP_000196911.1

Subsystem: Valine, leucine and isoleucine biosynthesis